KBase model GCF_000212735.1: Fatty Acid Degradation
Organism: Haliscomenobacter hydrossis DSM 1100
4 reactions and 10 genes.
The model file names no subsystems; reactions are grouped by the subsystem or pathway that their identifiers have in BiGG, VMH, KEGG or MetaCyc, so a group may be only a fragment of its pathway.

reaction | equation | compartment | EC | gene rule | PMID
(S)-3-Hydroxybutanoyl-CoA:NAD+ oxidoreductase | NAD + (S)-3-Hydroxybutyryl-CoA <=> NADH + H+ + Acetoacetyl-CoA | cytosol | 1.1.1.211, 1.1.1.35 | HALHY_RS26925 and HALHY_RS06850 and HALHY_RS02375 | -
Acetyl-CoA:acetyl-CoA C-acetyltransferase | 2 Acetyl-CoA <=> CoA + Acetoacetyl-CoA | cytosol | 2.3.1.9 | (HALHY_RS06855 and HALHY_RS25045 and HALHY_RS26930) or (HALHY_RS06855 and HALHY_RS25045 and HALHY_RS02115 and HALHY_RS26930) | -
(S)-3-Hydroxybutanoyl-CoA 3-epimerase | (S)-3-Hydroxybutyryl-CoA <=> (R)-3-Hydroxybutanoyl-CoA | cytosol | 5.1.2.3 | HALHY_RS06850 | -
(S)-3-Hydroxybutanoyl-CoA hydro-lyase | (S)-3-Hydroxybutyryl-CoA <=> H2O + Crotonyl-CoA | cytosol | 4.2.1.-, 4.2.1.17, 4.2.1.55 | HALHY_RS25780 and HALHY_RS12185 and HALHY_RS02335 | -

Genes: HALHY_RS26925, HALHY_RS06850, HALHY_RS02375, HALHY_RS06855, HALHY_RS25045, HALHY_RS26930, HALHY_RS02115, HALHY_RS25780, HALHY_RS12185, HALHY_RS02335